ARA (lmarmiesse/TIMViz): lipid-dependent phytate biosynthesis I (via Ins(1,4,5)P-sub-3-/sub-)
Organism: Arabidopsis thaliana
4 reactions and 11 genes.

1. inositol-polyphosphate multikinase (_2_7_1_151_RXN), EC 2.7.1.151
   ATP + D-myo-inositol (1,4,5)-trisphosphate -> H+ + ADP + D-myo-inositol (1,4,5,6)-tetrakisphosphate  (cytosol)
   Genes: (IPK2a [AT5G07370.3]) or (IPK2a [AT5G07370.1]) or (IPK2a [AT5G07370.4]) or (IPK2alpha) or (IPK2BETA [IPK2beta])

2. inositol-polyphosphate multikinase (RXN_7162), EC 2.7.1.151
   D-myo-inositol (1,4,5,6)-tetrakisphosphate + ATP -> H+ + ADP + D-myo-inositol (1,3,4,5,6)-pentakisphosphate  (cytosol)
   Genes: IPK2a [AT5G07370] or IPK2BETA [AT5G61760] or GQT-2129 or GQT-857 or GQT-856

3. RXN-7163 (RXN_7163), EC 2.7.1.158
   D-myo-inositol (1,3,4,5,6)-pentakisphosphate + ATP -> H+ + ADP + 1D-myo-inositol 1,2,3,4,5,6-hexakisphosphate  (cytosol)
   Genes: AT1G58643 or AT1G58936 or AT1G59312 or AT1G22100 or IPK1 [AT5G42810] or AT1G58643 or AT1G58936 or AT1G59312 or AT1G22100 or IPK1 [AT5G42810] or AT1G58643 or AT1G58936 or AT1G59312 or AT1G22100 or IPK1 [AT5G42810] or AT1G58643 or AT1G58936 or AT1G59312 or AT1G22100 or IPK1 [AT5G42810] or AT1G58643 or AT1G58936 or AT1G59312 or AT1G22100 or IPK1 [AT5G42810] or AT1G58643 or AT1G58936 or AT1G59312 or AT1G22100 or IPK1 [AT5G42810]

4. RXN-7182 (RXN_7182)
   D-myo-inositol (1,4,5,6)-tetrakisphosphate + ATP -> H+ + ADP + D-myo-inositol (1,2,4,5,6)-pentakisphosphate  (cytosol)
   Genes: IPK1 [AT5G42810]